Nucleotide Metabolism in Limosilactobacillus reuteri
Subsystem of Lreu_ca_0531 (Lactobacillus_reuteri_MM41A_GEM), a genome-scale metabolic model of Limosilactobacillus reuteri. It holds 3 reactions and 3 genes.
The model file names no subsystems; reactions are grouped by the subsystem or pathway that their identifiers have in BiGG, VMH, KEGG or MetaCyc, so a group may be only a fragment of its pathway.

- AMP + Inorganic triphosphate <-> ADP + Diphosphate in the cytosol. Adenylate kinase (Inorganic triphosphate) (EC 2.7.4.3), encoded by G_MBLCLPDI_01614.
- CMP + H2O + H+ -> Ammonium + UMP in the cytosol. CMP deaminase (EC 3.5.4.12), encoded by G_MBLCLPDI_00726.
- ATP + Ammonium + UTP -> ADP + CTP + 2 H+ + Phosphate in the cytosol. CTP synthase  NH3 (EC 6.3.4.2), encoded by G_MBLCLPDI_00248.